Purine metabolism in Paucilactobacillus suebicus DSM 5007 = KCTC 3549
Subsystem of Lactobacillus suebicus DSM 5007 = KCTC 3549 (Tjmoutinho/Lactobacillus), a genome-scale metabolic model of Paucilactobacillus suebicus DSM 5007 = KCTC 3549. It holds 52 reactions and 44 genes.
The model file names no subsystems; reactions are grouped by the subsystem or pathway that their identifiers have in BiGG, VMH, KEGG or MetaCyc, so a group may be only a fragment of its pathway.

reaction | equation | compartment | EC | gene rule | PMID
ATP phosphohydrolase (protein-secreting) | H2O + ATP → ADP + Phosphate + H+ | cytosol | 3.6.1.15, 3.6.1.3, 3.6.1.5 | 1423807_._3_._peg_._1645 or 1423807_._3_._peg_._938 | -
inosine:phosphate alpha-D-ribosyltransferase | Phosphate + Inosine ⇌ HYXN + Ribose 1-phosphate | cytosol | 2.4.2.1, 2.4.2.15 | 1423807_._3_._peg_._245 | -
IMP:diphosphate phospho-D-ribosyltransferase | PRPP + HYXN → PPi + H+ + IMP | cytosol | 2.4.2.8 | 1423807_._3_._peg_._1607 | -
IMP:L-aspartate ligase (GDP-forming) | GTP + L-Aspartate + IMP → Phosphate + GDP + 2 H+ + Adenylosuccinate | cytosol | 6.3.4.4 | 1423807_._3_._peg_._2261 | -
N6-(1,2-dicarboxyethyl)AMP AMP-lyase (fumarate-forming) | Adenylosuccinate ⇌ AMP + Fumarate | cytosol | 4.3.2.2 | 1423807_._3_._peg_._2262 or 1423807_._3_._peg_._2262 | -
1-(5'-Phosphoribosyl)-5-amino-4-(N-succinocarboxamide)-imidazole AMP-lyase | SAICAR ⇌ H+ + Fumarate + AICAR | cytosol | 4.3.2.2 | 1423807_._3_._peg_._2262 or 1423807_._3_._peg_._2262 | -
10-Formyltetrahydrofolate:5'-phosphoribosyl-5-amino-4-imidazolecarboxamide formyltransferase | 10-Formyltetrahydrofolate + AICAR ⇌ Tetrahydrofolate + FAICAR | cytosol | 2.1.2.3 | 1423807_._3_._peg_._1683 and 1423807_._3_._peg_._1683 | -
10-Formyltetrahydrofolate:5'-phosphoribosylglycinamide formyltransferase | 10-Formyltetrahydrofolate + GAR ⇌ H+ + Tetrahydrofolate + N-Formyl-GAR | cytosol | 2.1.2.2 | 1423807_._3_._peg_._1682 or 1423807_._3_._peg_._1682 | -
5'-Phosphoribosylformylglycinamide:L-glutamine amido-ligase (ADP-forming) | H2O + ATP + L-Glutamine + N-Formyl-GAR → ADP + Phosphate + L-Glutamate + H+ + 5'-Phosphoribosylformylglycinamidine | cytosol | 6.3.5.3 | 1423807_._3_._peg_._1677 and 1423807_._3_._peg_._1678 and 1423807_._3_._peg_._1679 | -
2-(Formamido)-N1-(5-phosphoribosyl)acetamidine cyclo-ligase (ADP-forming) | ATP + 5'-Phosphoribosylformylglycinamidine ⇌ ADP + Phosphate + H+ + AIR | cytosol | 6.3.3.1 | 1423807_._3_._peg_._1681 or 1423807_._3_._peg_._1681 | -
IMP 1,2-hydrolase (decyclizing) | H2O + IMP ⇌ FAICAR | cytosol | 2.1.2.3, 3.5.4.10 | 1423807_._3_._peg_._1683 and 1423807_._3_._peg_._1683 | -
IMP:NAD+ oxidoreductase | H2O + NAD + IMP ⇌ NADH + H+ + XMP | cytosol | 1.1.1.205 | 1423807_._3_._peg_._637 | -
Inosine ribohydrolase | H2O + Inosine ⇌ D-Ribose + HYXN | cytosol | 3.2.2.1, 3.2.2.2, 3.2.2.8 | 1423807_._3_._peg_._1709 | -
Adenosine ribohydrolase | H2O + Adenosine ⇌ D-Ribose + Adenine | cytosol | 3.2.2.1, 3.2.2.7, 3.2.2.8 | 1423807_._3_._peg_._1709 | -
Xanthosine ribohydrolase | H2O + Xanthosine ⇌ D-Ribose + XAN | cytosol | 3.2.2.1, 3.2.2.8 | 1423807_._3_._peg_._1709 | -
Guanosine ribohydrolase | H2O + Guanosine ⇌ D-Ribose + Guanine | cytosol | 3.2.2.1, 3.2.2.8 | 1423807_._3_._peg_._1709 | -
guanosine:phosphate alpha-D-ribosyltransferase | Phosphate + Guanosine ⇌ Guanine + Ribose 1-phosphate | cytosol | 2.4.2.1, 2.4.2.15 | 1423807_._3_._peg_._245 | -
GMP:diphosphate 5-phospho-alpha-D-ribosyltransferase | PRPP + Guanine → PPi + H+ + GMP | cytosol | 2.4.2.22, 2.4.2.7, 2.4.2.8 | 1423807_._3_._peg_._1607 | -
inosine-5'-phosphate:NADP+ oxidoreductase (aminating) | NADPH + 2 H+ + GMP → NADP + NH3 + IMP | cytosol | 1.6.6.8, 1.7.1.7 | 1423807_._3_._peg_._2260 | -
ATP:GMP phosphotransferase | ATP + H+ + GMP ⇌ ADP + GDP | cytosol | 2.7.4.8 | 1423807_._3_._peg_._1334 or 1423807_._3_._peg_._1334 | -
Deoxyguanosine:orthophosphate ribosyltransferase | Phosphate + Deoxyguanosine ⇌ Guanine + deoxyribose-1-phosphate | cytosol | 2.4.2.1, 2.4.2.4 | 1423807_._3_._peg_._245 | -
Guanine aminohydrolase | H2O + H+ + Guanine → NH3 + XAN | cytosol | 3.5.4.3 | 1423807_._3_._peg_._1995 | -
XMP:pyrophosphate phosphoribosyltransferase | PRPP + XAN → PPi + H+ + XMP | cytosol | 2.4.2.22, 2.4.2.8 | 1423807_._3_._peg_._1607 or 1423807_._3_._peg_._807 | -
Xanthosine:orthophosphate ribosyltransferase | Phosphate + Xanthosine ⇌ XAN + Ribose 1-phosphate | cytosol | 2.4.2.-, 2.4.2.1 | 1423807_._3_._peg_._245 | -
Adenosine:phosphate alpha-D-ribosyltransferase | Phosphate + Adenosine ⇌ Adenine + Ribose 1-phosphate | cytosol | 2.4.2.1 | 1423807_._3_._peg_._245 | -
Adenine aminohydrolase | H2O + H+ + Adenine → NH3 + HYXN | cytosol | 3.5.4.2 | 1423807_._3_._peg_._414 | -
Deoxyinosine:orthophosphate ribosyltransferase | Phosphate + Deoxyinosine ⇌ HYXN + deoxyribose-1-phosphate | cytosol | 2.4.2.1, 2.4.2.4 | 1423807_._3_._peg_._245 | -
Deoxyadenosine:orthophosphate ribosyltransferase | Phosphate + Deoxyadenosine ⇌ Adenine + deoxyribose-1-phosphate | cytosol | 2.4.2.1 | 1423807_._3_._peg_._245 | -
AMP:diphosphate phospho-D-ribosyltransferase | PRPP + Adenine → PPi + AMP + H+ | cytosol | 2.4.2.7, 2.4.2.8 | 1423807_._3_._peg_._2308 | -
urate-3-ribonucleoside:phosphate D-ribosyltransferase | Phosphate + Urate-3-ribonucleoside ⇌ Urate + Ribose 1-phosphate | cytosol | 2.4.2.16 | 1423807_._3_._peg_._243 | -
guanosine-3',5'-bis(diphosphate) 3'-diphosphohydrolase | H2O + Guanosine 3',5'-bis(diphosphate) → PPi + GDP | cytosol | 3.1.7.2 | 1423807_._3_._peg_._290 | -
ATP:AMP phosphotransferase | ATP + AMP + H+ ⇌ 2 ADP | cytosol | 2.7.4.3 | 1423807_._3_._peg_._840 | -
2'-Deoxyguanosine 5'-triphosphate:oxydized-thioredoxin 2'-oxidoreductase | GTP + trdrd → H2O + dGTP + trdox | cytosol | 1.17.4.2 | 1423807_._3_._peg_._1166 | -
ATP:dGDP phosphotransferase | ATP + dGDP ⇌ ADP + dGTP | cytosol | 2.7.4.6 | 1423807_._3_._peg_._1731 | -
ATP:deoxyguanosine 5'-phosphotransferase | ATP + Deoxyguanosine ⇌ ADP + H+ + dGMP | cytosol | 2.7.1.113 | ((1423807_._3_._peg_._1077 or 1423807_._3_._peg_._877) and (1423807_._3_._peg_._1077 or 1423807_._3_._peg_._877)) or (1423807_._3_._peg_._1077 or 1423807_._3_._peg_._877) | -
ATP:(d)GMP phosphotransferase | ATP + H+ + dGMP ⇌ ADP + dGDP | cytosol | 2.7.4.12, 2.7.4.8 | 1423807_._3_._peg_._1334 or 1423807_._3_._peg_._1334 | -
5-phosphoribosylamine:diphosphate phospho-alpha-D-ribosyltransferase (glutamate-amidating) | H2O + L-Glutamine + PRPP → PPi + L-Glutamate + H+ + 5-Phosphoribosylamine | cytosol | 2.4.2.14 | 1423807_._3_._peg_._1680 or 1423807_._3_._peg_._546 | -
5-Phospho-D-ribosylamine:glycine ligase (ADP-forming) | ATP + Glycine + 5-Phosphoribosylamine → ADP + Phosphate + H+ + GAR | cytosol | 6.3.4.13 | 1423807_._3_._peg_._1684 | -
ATP:GDP phosphotransferase | ATP + GDP ⇌ ADP + GTP | cytosol | 2.7.4.6 | 1423807_._3_._peg_._1731 | -
1-(5-Phosphoribosyl)-5-amino-4-carboxyimidazole:L-aspartate ligase (ADP-forming) | ATP + L-Aspartate + 5'-Phosphoribosyl-4-carboxy-5-aminoimidazole → ADP + Phosphate + H+ + SAICAR | cytosol | 6.3.2.6 | 1423807_._3_._peg_._1676 or 1423807_._3_._peg_._1681 | -
ATP:IDP phosphotransferase | ATP + IDP ⇌ ADP + ITP | cytosol | 2.7.4.6 | 1423807_._3_._peg_._1731 | -
ADPribose ribophosphohydrolase | H2O + ADPribose → AMP + 2 H+ + ribose-5-phosphate | cytosol | 3.6.1.-, 3.6.1.13, 3.6.1.21 | 1423807_._3_._peg_._2366 | -
ATP:deoxyadenosine 5'-phosphotransferase | ATP + Deoxyadenosine ⇌ ADP + H+ + dAMP | cytosol | 2.7.1.76 | (1423807_._3_._peg_._1077 or 1423807_._3_._peg_._877) and (1423807_._3_._peg_._1077 or 1423807_._3_._peg_._877) | -
ATP:dAMP phosphotransferase | ATP + H+ + dAMP ⇌ ADP + dADP | cytosol | 2.7.4.11, 2.7.4.3 | 1423807_._3_._peg_._840 | -
ATP:dADP phosphotransferase | ATP + dADP ⇌ ADP + dATP | cytosol | 2.7.4.6 | 1423807_._3_._peg_._1731 | -
2'-Deoxyadenosine 5'-diphosphate:oxidized-thioredoxin 2'-oxidoreductase | ADP + trdrd → H2O + dADP + trdox | cytosol | 1.17.4.1 | (1423807_._3_._peg_._1051 or 1423807_._3_._peg_._956 or 1423807_._3_._peg_._957) and (1423807_._3_._peg_._1052 or 1423807_._3_._peg_._958) and (1423807_._3_._peg_._211 or 1423807_._3_._peg_._959) | -
ATP:GTP 3'-diphosphotransferase | ATP + GTP ⇌ AMP + 2 H+ + Guanosine 5'-triphosphate,3'-diphosphate | cytosol | 2.7.6.5 | 1423807_._3_._peg_._290 or (1423807_._3_._peg_._2001 or 1423807_._3_._peg_._2395 or 1423807_._3_._peg_._2531) | -
ATP:adenosine 5'-phosphotransferase | ATP + Adenosine ⇌ ADP + AMP + H+ | cytosol | 2.7.1.20, 2.7.1.74 | 1423807_._3_._peg_._1417 | -
2'-Deoxyguanosine 5'-diphosphate:oxidized-thioredoxin 2'-oxidoreductase | GDP + trdrd → H2O + dGDP + trdox | cytosol | 1.17.4.1 | (1423807_._3_._peg_._1051 or 1423807_._3_._peg_._956 or 1423807_._3_._peg_._957) and (1423807_._3_._peg_._1052 or 1423807_._3_._peg_._958) and (1423807_._3_._peg_._211 or 1423807_._3_._peg_._959) | -
5-Hydroxyisourate amidohydrolase | H2O + 5-Hydroxyisourate → H+ + 5-Hydroxy-2-oxo-4-ureido-2,5-dihydro-1H-imidazole-5-carboxylate | cytosol | 3.5.2.17 | 1423807_._3_._peg_._1560 | -
rxn04457 | 5-Hydroxy-2-oxo-4-ureido-2,5-dihydro-1H-imidazole-5-carboxylate → CO2 + (R)-Allantoin | cytosol | - | - | -
2'-Deoxyadenosine 5'-triphosphate:oxydized-thioredoxin 2'-oxidoreductase | ATP + trdrd → H2O + dATP + trdox | cytosol | 1.17.4.2 | 1423807_._3_._peg_._1166 | -

Genes: 1423807_._3_._peg_._1607, 1423807_._3_._peg_._1645, 1423807_._3_._peg_._938, 1423807_._3_._peg_._245, 1423807_._3_._peg_._2262, 1423807_._3_._peg_._290, 1423807_._3_._peg_._2260, 1423807_._3_._peg_._840, 1423807_._3_._peg_._414, 1423807_._3_._peg_._1166, 1423807_._3_._peg_._1077, 1423807_._3_._peg_._877, 1423807_._3_._peg_._1709, 1423807_._3_._peg_._2308, 1423807_._3_._peg_._1680, 1423807_._3_._peg_._546, 1423807_._3_._peg_._1731, 1423807_._3_._peg_._2261, 1423807_._3_._peg_._1334, 1423807_._3_._peg_._1676, 1423807_._3_._peg_._1681, 1423807_._3_._peg_._807, 1423807_._3_._peg_._1683, 1423807_._3_._peg_._2366, 1423807_._3_._peg_._1684, 1423807_._3_._peg_._243, 1423807_._3_._peg_._1051, 1423807_._3_._peg_._956, 1423807_._3_._peg_._957, 1423807_._3_._peg_._1052, 1423807_._3_._peg_._958, 1423807_._3_._peg_._211, 1423807_._3_._peg_._959, 1423807_._3_._peg_._2001, 1423807_._3_._peg_._2395, 1423807_._3_._peg_._2531, 1423807_._3_._peg_._637, 1423807_._3_._peg_._1677, 1423807_._3_._peg_._1678, 1423807_._3_._peg_._1679, 1423807_._3_._peg_._1417, 1423807_._3_._peg_._1560, 1423807_._3_._peg_._1995, 1423807_._3_._peg_._1682